One subsystem of No description (dengxiao01/model_contorl), a genome-scale metabolic model of Dictyostelium discoideum: 3 reactions and 4 genes.
The model file names no subsystems; reactions are grouped by the subsystem or pathway that their identifiers have in BiGG, VMH, KEGG or MetaCyc, so a group may be only a fragment of its pathway.

- L-glutamine + H2O <-> NH4(+) + L-glutamate in the generic compartment 1. mnxr100030 (EC 1.4.1.13, 1.4.1.14, 1.4.7.1, 2.4.2.14, 3.5.1.2, 3.5.1.38, 4.3.3.6, 6.3.4.2, 6.3.5.2, 6.3.5.4, 6.3.5.5, 6.3.5.7), encoded by pdx2;DDB_G0288305. Rhea 15889, 15890; KEGG R00256; MetaNetX MNXR100030.
- CO2 + 4-aminobutanoate <-> H(+) + L-glutamate in the generic compartment 1. mnxr95942 (EC 4.1.1.15), encoded by gadA;DDB_G0280199 or gadB;DDB_G0288715. Rhea 17785, 17786; KEGG R00261; MetaNetX MNXR95942.
- H(+) + glutathione disulfide + NADPH <-> 2 glutathione + NADP(+) in the generic compartment 1. mnxr100098 (EC 1.6.4.2, 1.8.1.7, 1.8.4.2), encoded by gsr;DDB_G0272754. Rhea 11740, 11741; KEGG R00115; MetaNetX MNXR100098.

Genes: pdx2;DDB_G0288305, gsr;DDB_G0272754, gadA;DDB_G0280199, gadB;DDB_G0288715

Subsystem: Glutamate metabolism